Fatty acid degradation in Yarrowia lipolytica
Subsystem of Genome-scale model of Yarrowia lipolytica W29 (yhong075-sketch/iyali26_gem), a genome-scale metabolic model of Yarrowia lipolytica. It holds 95 reactions and 20 genes.

reaction | equation | compartment | EC | gene rule | PMID
R79: acetyl-CoA C-acyltransferase (palmitoyl-CoA) | 3-oxooctadecanoyl-CoA + CoA → acetyl-CoA + palmitoyl-CoA | peroxisome | 2.3.1.16 | YALI1_E22238g [YALI1E22238g] | -
R100: acyl-CoA oxidase (hexadecanoyl-CoA) | palmitoyl-CoA + oxygen → hydrogen peroxide + hexadec-2-enoyl-CoA | peroxisome | 1.3.3.6 | COBRAProtein99 [YALI1D32754g] | -
R97: acyl-CoA oxidase (decanoyl-CoA) | decanoyl-CoA + oxygen → hydrogen peroxide + trans-dec-2-enoyl-CoA + 4 H+_p+1 | peroxisome | 1.3.3.6 | COBRAProtein99 [YALI1D32754g] | -
R1521: 3-hydroxyacyl-CoA dehydrogenase (3-oxohexacosanoyl-CoA) | NAD + (R)-3-hydroxyhexacosanoyl-CoA ⇌ H+_p+1 + NADH + 3-oxohexacosanoyl-CoA | peroxisome | 1.1.1.n12, 4.2.1.119 | YALI1_E18441g [YALI1E18441g] | -
R1536: acetyl-CoA C-acyltransferase (hexanoyl-CoA) | CoA + 3-oxooctanoyl-CoA + 4 H+_p+1 → acetyl-CoA + hexanoyl-CoA | peroxisome | 2.3.1.16 | YALI1_E22238g [YALI1E22238g] | -
R1488: acyl-CoA oxidase (hexanoyl-CoA) | oxygen + hexanoyl-CoA → hydrogen peroxide + trans-hex-2-enoyl-CoA | peroxisome | 1.3.3.6 | COBRAProtein99 [YALI1D32754g] or COBRAProtein890 [YALI0D27654g] or YALI1_C32886g [YALI1C32886g] | -
R1506: 2-enoyl-CoA hydratase (3-hydroxyhexanoyl-CoA) | H2O + trans-hex-2-enoyl-CoA → (R)-3-hydroxyhexanoyl-CoA | peroxisome | 4.2.1.17, 1.1.1.n12, 4.2.1.119 | YALI1_E18441g [YALI1E18441g] | -
R1523: 3-hydroxyacyl-CoA dehydrogenase (3-oxohexanoyl-CoA) | NAD + (R)-3-hydroxyhexanoyl-CoA → NADH + 3-oxohexanoyl-CoA | peroxisome | 1.1.1.35, 1.1.1.n12, 4.2.1.119 | YALI1_E18441g [YALI1E18441g] | -
R1535: acetyl-CoA C-acyltransferase (butanoyl-CoA) | CoA + 3-oxohexanoyl-CoA → acetyl-CoA + butanoyl-CoA | peroxisome | 2.3.1.16 | YALI1_E22238g [YALI1E22238g] | -
R1487: acyl-CoA oxidase (butanoyl-CoA) | oxygen + butanoyl-CoA → hydrogen peroxide + trans-but-2-enoyl-CoA | peroxisome | 1.3.3.6 | COBRAProtein99 [YALI1D32754g] or COBRAProtein890 [YALI0D27654g] or YALI1_C32886g [YALI1C32886g] | -
R1505: 2-enoyl-CoA hydratase (3-hydroxybutanoyl-CoA) | H2O + trans-but-2-enoyl-CoA → (R)-3-hydroxybutanoyl-CoA | peroxisome | 4.2.1.17, 1.1.1.n12, 4.2.1.119 | YALI1_E18441g [YALI1E18441g] | -
R1522: 3-hydroxyacyl-CoA dehydrogenase (3-oxobutanoyl-CoA) | NAD + (R)-3-hydroxybutanoyl-CoA → NADH + acetoacetyl-CoA | peroxisome | 1.1.1.35, 1.1.1.n12, 4.2.1.119 | YALI1_E18441g [YALI1E18441g] | -
R1534: acetyl-CoA C-acyltransferase (acetyl-CoA) | CoA + acetoacetyl-CoA → 2 acetyl-CoA | peroxisome | 2.3.1.16 | YALI1_E22238g [YALI1E22238g] | -
R1554: 2,4-dienoyl-CoA reductase (trans-2,trans-4-dodecadienoyl-CoA) | H+_p+1 + NADPH + trans-2,trans-4-dodecadienoyl-CoA → NADP(+)_C21H28N7O17P3 + trans-dodec-3-enoyl-CoA | peroxisome | 1.3.1.124 | YALI1_C04067g [YALI1C04067g] or YALI1_D02000g [YALI1D02000g] or YALI1_E17355g [YALI1E17355g] | -
R1548: delta3,delta2-enoyl-CoA isomerase (trans-dodec-3-enoyl-CoA) | trans-dodec-3-enoyl-CoA → trans-dodec-2-enoyl-CoA | peroxisome | 4.2.1.17 | YALI1_B14044g [YALI1B14044g] | -
R1555: 2,4-dienoyl-CoA reductase (trans-2,trans-4-tetradecadienoyl-CoA) | H+_p+1 + NADPH + trans-2,trans-4-tetradecadienoyl-CoA → NADP(+)_C21H28N7O17P3 + trans-tetradec-3-enoyl-CoA | peroxisome | 1.3.1.124 | YALI1_C04067g [YALI1C04067g] or YALI1_D02000g [YALI1D02000g] or YALI1_E17355g [YALI1E17355g] | -
R1551: delta3,delta2-enoyl-CoA isomerase (trans-tetradec-3-enoyl-CoA) | trans-tetradec-3-enoyl-CoA → trans-tetradec-2-enoyl-CoA | peroxisome | 4.2.1.17 | YALI1_B14044g [YALI1B14044g] | -
R80: acetyl-CoA C-acyltransferase (tetracosanoyl-CoA) | CoA + 3-oxohexacosanoyl-CoA → acetyl-CoA + tetracosanoyl-CoA | peroxisome | 2.3.1.16 | YALI1_E22238g [YALI1E22238g] | -
R1492: acyl-CoA oxidase (tetracosanoyl-CoA) | tetracosanoyl-CoA + oxygen → hydrogen peroxide + trans-tetracos-2-enoyl-CoA | peroxisome | 1.3.3.6 | COBRAProtein308 [YALI1F14495g] or COBRAProtein890 [YALI0D27654g] or YALI1_C32886g [YALI1C32886g] | -
R1510: 2-enoyl-CoA hydratase (3-hydroxytetracosanoyl-CoA) | H2O + trans-tetracos-2-enoyl-CoA → (R)-3-hydroxytetracosanoyl-CoA | peroxisome | 4.2.1.17, 1.1.1.n12, 4.2.1.119, 4.2.1.134 | YALI1_E18441g [YALI1E18441g] or YALI1_F15781g [YALI1F15781g] | -
R1527: 3-hydroxyacyl-CoA dehydrogenase (3-oxotetracosanoyl-CoA) | NAD + (R)-3-hydroxytetracosanoyl-CoA → H+_p+1 + NADH + 3-oxotetracosanoyl-CoA | peroxisome | 1.1.1.35, 1.1.1.n12, 4.2.1.119 | YALI1_E18441g [YALI1E18441g] | -
R1539: acetyl-CoA C-acyltransferase (docosanoyl-CoA) | CoA + 3-oxotetracosanoyl-CoA → acetyl-CoA + docosanoyl-CoA | peroxisome | 2.3.1.16 | YALI1_E22238g [YALI1E22238g] | -
R1491: acyl-CoA oxidase (docosanoyl-CoA) | oxygen + docosanoyl-CoA → hydrogen peroxide + trans-docos-2-enoyl-CoA | peroxisome | 1.3.3.6 | COBRAProtein308 [YALI1F14495g] or COBRAProtein890 [YALI0D27654g] or YALI1_C32886g [YALI1C32886g] | -
R1509: 2-enoyl-CoA hydratase (3-hydroxydocosanoyl-CoA) | H2O + trans-docos-2-enoyl-CoA → (R)-3-hydroxydocosanoyl-CoA | peroxisome | 4.2.1.17, 1.1.1.n12, 4.2.1.119, 4.2.1.134 | YALI1_E18441g [YALI1E18441g] or YALI1_F15781g [YALI1F15781g] | -
R1526: 3-hydroxyacyl-CoA dehydrogenase (3-oxodocosanoyl-CoA) | NAD + (R)-3-hydroxydocosanoyl-CoA → H+_p+1 + NADH + 3-oxodocosanoyl-CoA | peroxisome | 1.1.1.35, 1.1.1.n12, 4.2.1.119 | YALI1_E18441g [YALI1E18441g] | -
R1538: acetyl-CoA C-acyltransferase (icosanoyl-CoA) | CoA + 3-oxodocosanoyl-CoA → acetyl-CoA + icosanoyl-CoA | peroxisome | 2.3.1.16 | YALI1_E22238g [YALI1E22238g] | -
R1490: acyl-CoA oxidase (icosanoyl-CoA) | oxygen + icosanoyl-CoA → hydrogen peroxide + trans-icos-2-enoyl-CoA | peroxisome | 1.3.3.6 | COBRAProtein308 [YALI1F14495g] or COBRAProtein890 [YALI0D27654g] or YALI1_C32886g [YALI1C32886g] | -
R1508: 2-enoyl-CoA hydratase (3-hydroxyicosanoyl-CoA) | H2O + trans-icos-2-enoyl-CoA → (R)-3-hydroxyicosanoyl-CoA | peroxisome | 4.2.1.17, 1.1.1.n12, 4.2.1.119, 4.2.1.134 | YALI1_E18441g [YALI1E18441g] or YALI1_F15781g [YALI1F15781g] | -
R1525: 3-hydroxyacyl-CoA dehydrogenase (3-oxoicosanoyl-CoA) | NAD + (R)-3-hydroxyicosanoyl-CoA → H+_p+1 + NADH + 3-oxoicosanoyl-CoA | peroxisome | 1.1.1.35, 1.1.1.n12, 4.2.1.119 | YALI1_E18441g [YALI1E18441g] | -
R1537: acetyl-CoA C-acyltransferase (stearoyl-CoA) | CoA + 3-oxoicosanoyl-CoA → acetyl-CoA + stearoyl-CoA | peroxisome | 2.3.1.16 | YALI1_E22238g [YALI1E22238g] | -
R101: acyl-CoA oxidase (octadecanoyl-CoA) | oxygen + stearoyl-CoA → hydrogen peroxide + trans-octadec-2-enoyl-CoA | peroxisome | 1.3.3.6 | COBRAProtein99 [YALI1D32754g] | -
R98: acyl-CoA oxidase (dodecanoyl-CoA) | lauroyl-CoA + oxygen → hydrogen peroxide + trans-dodec-2-enoyl-CoA + 4 H+_p+1 | peroxisome | 1.3.3.6 | COBRAProtein99 [YALI1D32754g] | -
R99: acyl-CoA oxidase (hexacosanoyl-CoA) | oxygen + hexacosanoyl-CoA → hydrogen peroxide + trans-hexacos-2-enoyl-CoA | peroxisome | 1.3.3.6 | COBRAProtein99 [YALI1D32754g] | -
R102: acyl-CoA oxidase (tetradecanoyl-CoA) | myristoyl-CoA + oxygen → hydrogen peroxide + trans-tetradec-2-enoyl-CoA + 4 H+_p+1 | peroxisome | 1.3.3.6 | COBRAProtein99 [YALI1D32754g] | -
R1392: fatty-acyl-CoA synthase (n-C16:0CoA) | 14 H+_p+1 + 14 NADPH + acetyl-CoA + 7 malonyl-CoA → 7 H2O + 14 NADP(+)_C21H28N7O17P3 + 7 CoA + 7 CO2 + palmitoyl-CoA | cytoplasm | 1.1.1.100, 1.3.1.9, 2.3.1.38, 2.3.1.39, 2.3.1.41, 2.3.1.86, 3.1.2.14, 4.2.1.59 | COBRAProtein878 [YALI1B19844g] and YALI1_B25427g [YALI1B25427g] | -
R1393: fatty-acyl-CoA synthase (n-C18:0CoA) | 16 H+_p+1 + 16 NADPH + acetyl-CoA + 8 malonyl-CoA → 8 H2O + 16 NADP(+)_C21H28N7O17P3 + 8 CoA + 8 CO2 + stearoyl-CoA | cytoplasm | 1.1.1.100, 1.3.1.9, 2.3.1.38, 2.3.1.39, 2.3.1.41, 2.3.1.86, 3.1.2.14, 4.2.1.59 | COBRAProtein878 [YALI1B19844g] and YALI1_B25427g [YALI1B25427g] and YALI1_C15991g [YALI1C15991g] and COBRAProtein880 [YALI1E27279g] | -
R1445: fatty-acid--CoA ligase (dodecanoate), ER membrane | CoA + ATP + laurate → diphosphate + lauroyl-CoA + AMP | endosomal membrane | - | YALI1_D22124g [YALI1D22124g] | -
R1446: fatty-acid--CoA ligase (tetradecanoate), ER membrane | CoA + ATP + myristate → diphosphate + myristoyl-CoA + AMP | endosomal membrane | 6.2.1.3, 6.2.1.- | YALI1_D22124g [YALI1D22124g] | -
R1447: fatty-acid--CoA ligase (hexadecanoate), ER membrane | CoA + ATP + palmitate → diphosphate + palmitoyl-CoA + AMP | endosomal membrane | 6.2.1.3 | YALI1_D22124g [YALI1D22124g] | -
R1448: fatty-acid--CoA ligase (hexadecenoate), ER membrane | CoA + ATP + palmitoleate → palmitoleoyl-CoA + diphosphate + AMP | endosomal membrane | - | YALI1_D22124g [YALI1D22124g] | -
R1449: fatty-acid--CoA ligase (octadecanoate), ER membrane | CoA + ATP + stearate → diphosphate + stearoyl-CoA + AMP | endosomal membrane | 6.2.1.3 | YALI1_D22124g [YALI1D22124g] | -
R1450: fatty-acid--CoA ligase (octadecenoate), ER membrane | CoA + ATP + oleate → oleoyl-CoA + diphosphate + AMP | endosomal membrane | - | YALI1_D22124g [YALI1D22124g] | -
R1451: fatty-acid--CoA ligase (dodecanoate), lipid particle | CoA + ATP + laurate → diphosphate + AMP + lauroyl-CoA | lipid particle | - | YALI1_D22124g [YALI1D22124g] | -
R1452: fatty-acid--CoA ligase (tetradecanoate), lipid particle | CoA + ATP + myristate → diphosphate + AMP + myristoyl-CoA | lipid particle | 6.2.1.3, 6.2.1.- | YALI1_D22124g [YALI1D22124g] | -
R1453: fatty-acid--CoA ligase (hexadecanoate), lipid particle | CoA + ATP + palmitate → diphosphate + AMP + palmitoyl-CoA | lipid particle | 6.2.1.3 | YALI1_D22124g [YALI1D22124g] | -
R1454: fatty-acid--CoA ligase (hexadecenoate), lipid particle | CoA + ATP + palmitoleate → diphosphate + AMP + palmitoleoyl-CoA | lipid particle | - | YALI1_D22124g [YALI1D22124g] | -
R1455: fatty-acid--CoA ligase (octadecanoate), lipid particle | CoA + ATP + stearate → diphosphate + AMP + stearoyl-CoA | lipid particle | 6.2.1.3 | YALI1_D22124g [YALI1D22124g] | -
R1456: fatty-acid--CoA ligase (octadecenoate), lipid particle | CoA + ATP + oleate → diphosphate + AMP + oleoyl-CoA | lipid particle | - | YALI1_D22124g [YALI1D22124g] | -
R1457: fatty-acid--CoA ligase (hexadecenoate), peroxisome | CoA + ATP + palmitoleate → AMP + diphosphate + palmitoleoyl-CoA | peroxisome | - | YALI1_E19172g [YALI1E19172g] | -
R1493: acyl-CoA oxidase (palmitoleoyl-CoA) | oxygen + palmitoleoyl-CoA → hydrogen peroxide + trans-2,cis-9-hexadecadienoyl-CoA | peroxisome | 1.3.3.6 | COBRAProtein308 [YALI1F14495g] or COBRAProtein890 [YALI0D27654g] or YALI1_C32886g [YALI1C32886g] | -
R1511: 2-enoyl-CoA hydratase (3-hydroxy-cis-hexadec-9-enoyl-CoA) | H2O + trans-2,cis-9-hexadecadienoyl-CoA → (R)-3-hydroxy-cis-hexadec-9-enoyl-CoA | peroxisome | 1.1.1.n12, 4.2.1.119 | YALI1_E18441g [YALI1E18441g] | -
R1528: 3-hydroxyacyl-CoA dehydrogenase (3-oxo-cis-hexadec-9-enoyl-CoA) | NAD + (R)-3-hydroxy-cis-hexadec-9-enoyl-CoA → H+_p+1 + NADH + 3-oxo-cis-hexadec-9-enoyl-CoA | peroxisome | 1.1.1.n12, 4.2.1.119 | YALI1_E18441g [YALI1E18441g] | -
R1540: acetyl-CoA C-acyltransferase (cis-tetradec-7-enoyl-CoA) | CoA + 3-oxo-cis-hexadec-9-enoyl-CoA → acetyl-CoA + cis-tetradec-7-enoyl-CoA | peroxisome | 2.3.1.16 | YALI1_E22238g [YALI1E22238g] | -
R1494: acyl-CoA oxidase (cis-tetradec-7-enoyl-CoA) | oxygen + cis-tetradec-7-enoyl-CoA → hydrogen peroxide + trans-2,cis-7-tetradecadienoyl-CoA | peroxisome | 1.3.3.6 | COBRAProtein308 [YALI1F14495g] or COBRAProtein890 [YALI0D27654g] or YALI1_C32886g [YALI1C32886g] | -
R1512: 2-enoyl-CoA hydratase (3-hydroxy-cis-tetradec-7-enoyl-CoA) | H2O + trans-2,cis-7-tetradecadienoyl-CoA → (R)-3-hydroxy-cis-tetradec-7-enoyl-CoA | peroxisome | 1.1.1.n12, 4.2.1.119 | YALI1_E18441g [YALI1E18441g] | -
R1529: 3-hydroxyacyl-CoA dehydrogenase (3-oxo-cis-tetradec-7-enoyl-CoA) | NAD + (R)-3-hydroxy-cis-tetradec-7-enoyl-CoA → H+_p+1 + NADH + 3-oxo-cis-tetradec-7-enoyl-CoA | peroxisome | 1.1.1.n12, 4.2.1.119 | YALI1_E18441g [YALI1E18441g] | -
R1541: acetyl-CoA C-acyltransferase (cis-dodec-5-enoyl-CoA) | CoA + 3-oxo-cis-tetradec-7-enoyl-CoA → acetyl-CoA + cis-dodec-5-enoyl-CoA | peroxisome | 2.3.1.16 | YALI1_E22238g [YALI1E22238g] | -
R1495: acyl-CoA oxidase (cis-dodec-5-enoyl-CoA) | oxygen + cis-dodec-5-enoyl-CoA → hydrogen peroxide + trans-2,cis-5-dodecadienoyl-CoA | peroxisome | 1.3.3.6 | COBRAProtein308 [YALI1F14495g] or COBRAProtein890 [YALI0D27654g] or YALI1_C32886g [YALI1C32886g] | -
R1513: 2-enoyl-CoA hydratase (3-hydroxy-cis-dodec-5-enoyl-CoA) | H2O + trans-2,cis-5-dodecadienoyl-CoA → (R)-3-hydroxy-cis-dodec-5-enoyl-CoA | peroxisome | 1.1.1.n12, 4.2.1.119 | YALI1_E18441g [YALI1E18441g] | -
R1530: 3-hydroxyacyl-CoA dehydrogenase (3-oxo-cis-dodec-5-enoyl-CoA) | NAD + (R)-3-hydroxy-cis-dodec-5-enoyl-CoA → H+_p+1 + NADH + 3-oxo-cis-dodec-5-enoyl-CoA | peroxisome | 1.1.1.n12, 4.2.1.119 | YALI1_E18441g [YALI1E18441g] | -
R1542: acetyl-CoA C-acyltransferase (cis-dec-3-enoyl-CoA) | CoA + 3-oxo-cis-dodec-5-enoyl-CoA → acetyl-CoA + cis-dec-3-enoyl-CoA | peroxisome | 2.3.1.16 | YALI1_E22238g [YALI1E22238g] | -
R1546: delta3,delta2-enoyl-CoA isomerase (cis-dec-3-enoyl-CoA) | cis-dec-3-enoyl-CoA → trans-dec-2-enoyl-CoA | peroxisome | 4.2.1.17 | YALI1_B14044g [YALI1B14044g] | -
R1547: delta3,delta2-enoyl-CoA isomerase (trans-2,cis-5-dodecadienoyl-CoA) | trans-2,cis-5-dodecadienoyl-CoA → trans-3,cis-5-dodecadienoyl-CoA | peroxisome | 4.2.1.17 | YALI1_B14044g [YALI1B14044g] | -
R1552: delta(3,5)-delta(2,4)-dienoyl-CoA isomerase (trans-3,cis-5-dodecadienoyl-CoA) | trans-3,cis-5-dodecadienoyl-CoA → trans-2,trans-4-dodecadienoyl-CoA | peroxisome | 4.2.1.17 | YALI1_B14044g [YALI1B14044g] | -
R1458: fatty-acid--CoA ligase (octadecanoate), peroxisome | CoA + ATP + stearate → stearoyl-CoA + AMP + diphosphate | peroxisome | 6.2.1.3 | YALI1_E19172g [YALI1E19172g] | -
R1459: fatty-acid--CoA ligase (octadecenoate), peroxisome | CoA + ATP + oleate → AMP + diphosphate + oleoyl-CoA | peroxisome | - | YALI1_E19172g [YALI1E19172g] | -
R1496: acyl-CoA oxidase (oleoyl-CoA) | oxygen + oleoyl-CoA → hydrogen peroxide + trans-2,cis-9-octadecadienoyl-CoA | peroxisome | 1.3.3.6 | COBRAProtein308 [YALI1F14495g] or COBRAProtein890 [YALI0D27654g] or YALI1_C32886g [YALI1C32886g] | -
R1514: 2-enoyl-CoA hydratase (3-hydroxy-cis-octadec-9-enoyl-CoA) | H2O + trans-2,cis-9-octadecadienoyl-CoA → (R)-3-hydroxy-cis-octadec-9-enoyl-CoA | peroxisome | 1.1.1.n12, 4.2.1.119 | YALI1_E18441g [YALI1E18441g] | -
R1531: 3-hydroxyacyl-CoA dehydrogenase (3-oxo-cis-octadec-9-enoyl-CoA) | NAD + (R)-3-hydroxy-cis-octadec-9-enoyl-CoA → H+_p+1 + NADH + 3-oxo-cis-octadec-9-enoyl-CoA | peroxisome | 1.1.1.n12, 4.2.1.119 | YALI1_E18441g [YALI1E18441g] | -
R1543: acetyl-CoA C-acyltransferase (cis-hexadec-7-enoyl-CoA) | CoA + 3-oxo-cis-octadec-9-enoyl-CoA → acetyl-CoA + cis-hexadec-7-enoyl-CoA | peroxisome | 2.3.1.16 | YALI1_E22238g [YALI1E22238g] | -
R1497: acyl-CoA oxidase (cis-hexadec-7-enoyl-CoA) | oxygen + cis-hexadec-7-enoyl-CoA → hydrogen peroxide + trans-2,cis-7-hexadecadienoyl-CoA | peroxisome | 1.3.3.6 | COBRAProtein308 [YALI1F14495g] or COBRAProtein890 [YALI0D27654g] or YALI1_C32886g [YALI1C32886g] | -
R1515: 2-enoyl-CoA hydratase (3-hydroxy-cis-hexadec-7-enoyl-CoA) | H2O + trans-2,cis-7-hexadecadienoyl-CoA → (R)-3-hydroxy-cis-hexadec-7-enoyl-CoA | peroxisome | 1.1.1.n12, 4.2.1.119 | YALI1_E18441g [YALI1E18441g] | -
R1532: 3-hydroxyacyl-CoA dehydrogenase (3-oxo-cis-hexadec-7-enoyl-CoA) | NAD + (R)-3-hydroxy-cis-hexadec-7-enoyl-CoA → H+_p+1 + NADH + 3-oxo-cis-hexadec-7-enoyl-CoA | peroxisome | 1.1.1.n12, 4.2.1.119 | YALI1_E18441g [YALI1E18441g] | -
R1544: acetyl-CoA C-acyltransferase (cis-tetradec-5-enoyl-CoA) | CoA + 3-oxo-cis-hexadec-7-enoyl-CoA → acetyl-CoA + cis-tetradec-5-enoyl-CoA | peroxisome | 2.3.1.16 | YALI1_E22238g [YALI1E22238g] | -
R1498: acyl-CoA oxidase (cis-tetradec-5-enoyl-CoA) | oxygen + cis-tetradec-5-enoyl-CoA → hydrogen peroxide + trans-2,cis-5-tetradecadienoyl-CoA | peroxisome | 1.3.3.6 | COBRAProtein308 [YALI1F14495g] or COBRAProtein890 [YALI0D27654g] or YALI1_C32886g [YALI1C32886g] | -
R1516: 2-enoyl-CoA hydratase (3-hydroxy-cis-tetradec-5-enoyl-CoA) | H2O + trans-2,cis-5-tetradecadienoyl-CoA → (R)-3-hydroxy-cis-tetradec-5-enoyl-CoA | peroxisome | 1.1.1.n12, 4.2.1.119 | YALI1_E18441g [YALI1E18441g] | -
R1533: 3-hydroxyacyl-CoA dehydrogenase (3-oxo-cis-tetradec-5-enoyl-CoA) | NAD + (R)-3-hydroxy-cis-tetradec-5-enoyl-CoA → H+_p+1 + NADH + 3-oxo-cis-tetradec-5-enoyl-CoA | peroxisome | 1.1.1.n12, 4.2.1.119 | YALI1_E18441g [YALI1E18441g] | -
R1545: acetyl-CoA C-acyltransferase (cis-dodec-3-enoyl-CoA) | CoA + 3-oxo-cis-tetradec-5-enoyl-CoA → acetyl-CoA + cis-dodec-3-enoyl-CoA | peroxisome | 2.3.1.16 | YALI1_E22238g [YALI1E22238g] | -
R1549: delta3,delta2-enoyl-CoA isomerase (cis-dodec-3-enoyl-CoA) | cis-dodec-3-enoyl-CoA → trans-dodec-2-enoyl-CoA + 4 H+_p+1 | peroxisome | 4.2.1.17 | YALI1_B14044g [YALI1B14044g] | -
R1550: delta3,delta2-enoyl-CoA isomerase (trans-2,cis-5-tetradecadienoyl-CoA) | trans-2,cis-5-tetradecadienoyl-CoA → trans-3,cis-5-tetradecadienoyl-CoA | peroxisome | 4.2.1.17 | YALI1_B14044g [YALI1B14044g] | -
R1553: delta(3,5)-delta(2,4)-dienoyl-CoA isomerase (trans-3,cis-5-tetradecadienoyl-CoA) | trans-3,cis-5-tetradecadienoyl-CoA → trans-2,trans-4-tetradecadienoyl-CoA | peroxisome | 4.2.1.17 | YALI1_B14044g [YALI1B14044g] | -
R1460: fatty-acid--CoA ligase (arachidate), cell envelope | ATP + CoA + arachidate → AMP + diphosphate + icosanoyl-CoA | endosome | 6.2.1.3 | YALI1_D22124g [YALI1D22124g] | -
R1461: fatty-acid--CoA ligase (behenate), cell envelope | ATP + CoA + behenate → AMP + diphosphate + docosanoyl-CoA | endosome | - | YALI1_D22124g [YALI1D22124g] | -
R1462: fatty-acid--CoA ligase (lignoceric acid), cell envelope | ATP + CoA + lignoceric acid → AMP + diphosphate + tetracosanoyl-CoA | endosome | - | YALI1_D22124g [YALI1D22124g] | -
R1463: fatty-acid--CoA ligase (cerotic acid), cell envelope | ATP + CoA + cerotic acid → AMP + diphosphate + hexacosanoyl-CoA | endosome | - | YALI1_D22124g [YALI1D22124g] | -
R1464: fatty-acid--CoA ligase (behenate), ER membrane | CoA + ATP + behenate → diphosphate + docosanoyl-CoA + AMP | endosomal membrane | - | YALI1_D22124g [YALI1D22124g] | -
R1465: fatty-acid--CoA ligase (lignoceric acid), ER membrane | CoA + ATP + lignoceric acid → diphosphate + tetracosanoyl-CoA + AMP | endosomal membrane | - | YALI1_D22124g [YALI1D22124g] | -
R1466: fatty-acid--CoA ligase (cerotic acid), ER membrane | CoA + ATP + cerotic acid → diphosphate + hexacosanoyl-CoA + AMP | endosomal membrane | - | YALI1_D22124g [YALI1D22124g] | -
R1467: fatty-acid--CoA ligase (behenate), lipid particle | CoA + ATP + behenate → diphosphate + AMP + docosanoyl-CoA | lipid particle | - | YALI1_D22124g [YALI1D22124g] | -
R1468: fatty-acid--CoA ligase (lignoceric acid), lipid particle | CoA + ATP + lignoceric acid → diphosphate + AMP + tetracosanoyl-CoA | lipid particle | - | YALI1_D22124g [YALI1D22124g] | -
R1469: fatty-acid--CoA ligase (cerotic acid), lipid particle | CoA + ATP + cerotic acid → diphosphate + AMP + hexacosanoyl-CoA | lipid particle | - | YALI1_D22124g [YALI1D22124g] | -
R1489: acyl-CoA oxidase (octanoyl-CoA) | octanoyl-CoA + oxygen → hydrogen peroxide + trans-oct-2-enoyl-CoA | peroxisome | 1.3.3.6 | COBRAProtein99 [YALI1D32754g] or COBRAProtein890 [YALI0D27654g] or YALI1_C32886g [YALI1C32886g] | -
R1507: 2-enoyl-CoA hydratase (3-hydroxyoctanoyl-CoA) | H2O + trans-oct-2-enoyl-CoA → (R)-3-hydroxyoctanoyl-CoA | peroxisome | 4.2.1.17, 1.1.1.n12, 4.2.1.119 | YALI1_E18441g [YALI1E18441g] | -
R1524: 3-hydroxyacyl-CoA dehydrogenase (3-oxooctanoyl-CoA) | NAD + (R)-3-hydroxyoctanoyl-CoA → 4 H+_p+1 + NADH + 3-oxooctanoyl-CoA | peroxisome | 1.1.1.35, 1.1.1.n12, 4.2.1.119 | YALI1_E18441g [YALI1E18441g] | -
R1976: glutaryl-CoA dehydrogenase | FAD + glutaryl-CoA → CO2 + FADH2 + crotonoyl-CoA | mitochondria | 1.8.1.4, 2.3.1.61 | COBRAProtein548 [YALI1E39693g] and YALI1_E20192g [YALI1E20192g] and YALI1_D26360g [YALI1D26360g] | -

Genes: YALI1_E22238g, COBRAProtein99, COBRAProtein878, YALI1_B25427g, YALI1_C15991g, COBRAProtein880, YALI1_D22124g, YALI1_E19172g, COBRAProtein890, YALI1_C32886g, COBRAProtein308, YALI1_E18441g, YALI1_F15781g, YALI1_B14044g, YALI1_C04067g, YALI1_D02000g, YALI1_E17355g, COBRAProtein548, YALI1_E20192g, YALI1_D26360g